One subsystem of BH (cumbof/muODE), a genome-scale metabolic model of an organism or community that the file does not name: 3 reactions and 7 genes.

reaction | equation | compartment | EC | gene rule | PMID
Formate:NADP+ oxidoreductase | NADP + Formate -> CO2 + NADPH | cytosol | 1.17.1.10 | CP136423_1_1756 | -
carbon monoxide dehydrogenase/acetyl-CoA synthase (CODH/ACS) | H+ + Acetyl-CoA + H4MPT -> CoA + CO + 5-Methyl-H4MPT | cytosol | 2.3.1.169 | CP136423_1_1051 or CP136423_1_1505 or CP136423_1_1507 or CP136423_1_1508 or CP136423_1_3107 or CP136423_1_3108 | - Closed in the default model.
carbon-monoxide,water:ferredoxin oxidoreductase | H2O + 2 Oxidizedferredoxin + CO <-> 3 H+ + CO2 + 2 Reducedferredoxin | cytosol | 1.2.7.4 | CP136423_1_1051 or CP136423_1_1505 or CP136423_1_3108 | -

Genes: CP136423_1_1756, CP136423_1_1051, CP136423_1_1505, CP136423_1_3108, CP136423_1_1507, CP136423_1_1508, CP136423_1_3107

Subsystem: carbon tetrachloride degradation II